Pathway: Nucleotide metabolism - Nyctereutes procyonoides (raccoon dog)
KEGG pathway npo01232
Organism: Nyctereutes procyonoides (raccoon dog) (Eukaryotes > Animals > Mammals > Carnivora)
The steps and any description are KEGG's general ones. This genome's genes are matched to them by orthology.
Class: Pathway map

Deoxyribonucleotide biosynthesis, ADP/GDP/CDP/UDP => dATP/dGTP/dCTP/dUTP (module M00053, complete in this genome)
(1) ADP => dADP. dADP + Thioredoxin disulfide + H2O <=> Thioredoxin + ADP (R02017, EC 1.17.4.1). Catalysed by ribonucleoside-diphosphate reductase subunit M1: RRM1 (129506757); ribonucleoside-diphosphate reductase subunit M2: RRM2B (129495764), RRM2 (129511191).
(2) dADP <=> dATP. ATP + dADP <=> ADP + dATP (R01137, EC 2.7.4.6). Catalysed by nucleoside-diphosphate kinase: 129493566, 129496230, NME7 (129508606), 129509974, NME1 (129509983), 129518111, NME4 (129519404), 129522055; adenylate/nucleoside-diphosphate kinase: AK9 (129512805).
(3) New starting compound: GDP => dGDP. dGDP + Thioredoxin disulfide + H2O <=> GDP + Thioredoxin (R02019, EC 1.17.4.1). Catalysed by ribonucleoside-diphosphate reductase subunit M1: RRM1; ribonucleoside-diphosphate reductase subunit M2: RRM2B, RRM2.
(4) dGDP <=> dGTP. ATP + dGDP <=> ADP + dGTP (R01857, EC 2.7.4.6). Catalysed by nucleoside-diphosphate kinase: 129493566, 129496230, NME7, 129509974, NME1, 129518111, NME4, 129522055; adenylate/nucleoside-diphosphate kinase: AK9.
(5) New starting compound: CDP => dCDP. dCDP + Thioredoxin disulfide + H2O <=> Thioredoxin + CDP (R02024, EC 1.17.4.1). Catalysed by ribonucleoside-diphosphate reductase subunit M1: RRM1; ribonucleoside-diphosphate reductase subunit M2: RRM2B, RRM2.
(6) dCDP <=> dCTP. ATP + dCDP <=> ADP + dCTP (R02326, EC 2.7.4.6). Catalysed by nucleoside-diphosphate kinase: 129493566, 129496230, NME7, 129509974, NME1, 129518111, NME4, 129522055; adenylate/nucleoside-diphosphate kinase: AK9.
(7) New starting compound: UDP <=> dUDP. dUDP + Thioredoxin disulfide + H2O <=> Thioredoxin + UDP (R02018, EC 1.17.4.1). Catalysed by ribonucleoside-diphosphate reductase subunit M1: RRM1; ribonucleoside-diphosphate reductase subunit M2: RRM2B, RRM2.
(8) dUDP <=> dUTP. ATP + dUDP <=> ADP + dUTP (R02331, EC 2.7.4.6). Catalysed by nucleoside-diphosphate kinase: 129493566, 129496230, NME7, 129509974, NME1, 129518111, NME4, 129522055; adenylate/nucleoside-diphosphate kinase: AK9.

Adenine ribonucleotide degradation, AMP => Urate (module M00958, complete in this genome)
(1) AMP => IMP. AMP + H2O <=> IMP + Ammonia (R00181, EC 3.5.4.6). Catalysed by AMP deaminase: AMPD1 (129501559), AMPD3 (129504701), AMPD2 (129519535).
(2) IMP => Inosine. IMP + H2O <=> Inosine + Orthophosphate (R01126, EC 3.1.3.5). Catalysed by 5'-nucleotidase: NT5M (129497346), NT5C (129506781), NT5C1B (129511106), NT5C1A (129520916), NT5C2 (129523318); 5'-nucleotidase: NT5E (129512939).
(3) From the substrate of step 1: AMP => Adenosine. AMP + H2O <=> Adenosine + Orthophosphate (R00183, EC 3.1.3.5). Catalysed by 5'-nucleotidase: NT5M, NT5C, NT5C1B, NT5C1A, NT5C2; 5'-nucleotidase: NT5E.
(4) Adenosine => Inosine. Adenosine + H2O <=> Inosine + Ammonia (R01560, EC 3.5.4.4). Catalysed by adenosine deaminase: ADA (129494094); purine-nucleoside/S-methyl-5'-thioadenosine phosphorylase / adenosine deaminase: LACC1 (129516628); adenosine deaminase CECR1: ADA2 (129503348).
(5) Inosine <=> Hypoxanthine. Inosine + Orthophosphate <=> Hypoxanthine + alpha-D-Ribose 1-phosphate (R01863, EC 2.4.2.1). Catalysed by purine-nucleoside phosphorylase: PNP (129520680); purine-nucleoside/S-methyl-5'-thioadenosine phosphorylase / adenosine deaminase: LACC1.
(6) Hypoxanthine => Xanthine. Hypoxanthine + NAD+ + H2O <=> Xanthine + NADH + H+ (R01768, EC 1.17.1.4). Catalysed by xanthine dehydrogenase/oxidase: XDH (129510825). Alternatively: Hypoxanthine + Oxygen + H2O <=> Xanthine + Hydrogen peroxide (R01769, EC 1.17.3.2). Catalysed by xanthine dehydrogenase/oxidase: XDH.
(7) Xanthine => Urate. Xanthine + NAD+ + H2O <=> Urate + NADH + H+ (R02103, EC 1.17.1.4). Catalysed by xanthine dehydrogenase/oxidase: XDH. Alternatively: Xanthine + H2O + Oxygen <=> Urate + Hydrogen peroxide (R02107, EC 1.17.3.2). Catalysed by xanthine dehydrogenase/oxidase: XDH.

Pyrimidine deoxyribonucleotide biosynthesis, UDP => dTTP (module M00938, complete in this genome)
(1) UDP <=> dUDP. Reaction R02018 (RRM1, RRM2B, RRM2), as in step 7 of module M00053.
(2) dUDP <=> dUTP. Reaction R02331 (129493566, 129496230, NME7, 129509974, NME1, 129518111, NME4, 129522055, AK9), as in step 8 of module M00053.
(3) dUTP => dUMP. dUTP + H2O <=> dUMP + Diphosphate (R02100, EC 3.6.1.23). Catalysed by dUTP diphosphatase: DUT (129506399).
(4) dUMP => dTMP. dUMP + 5,10-Methylenetetrahydrofolate <=> Dihydrofolate + dTMP (R02101, EC 2.1.1.45). Catalysed by thymidylate synthase: TYMS (129508793).
(5) dTMP => dTDP. ATP + dTMP <=> ADP + dTDP (R02094, EC 2.7.4.9). Catalysed by dTMP kinase: DTYMK (129493876).
(6) dTDP <=> dTTP. ATP + dTDP <=> ADP + dTTP (R02093, EC 2.7.4.6). Catalysed by nucleoside-diphosphate kinase: 129493566, 129496230, NME7, 129509974, NME1, 129518111, NME4, 129522055; adenylate/nucleoside-diphosphate kinase: AK9.

Adenine ribonucleotide biosynthesis, IMP => ADP,ATP (module M00049, complete in this genome)
(1) IMP => N6-(1,2-Dicarboxyethyl)-AMP. GTP + IMP + L-Aspartate <=> GDP + Orthophosphate + N6-(1,2-Dicarboxyethyl)-AMP (R01135, EC 6.3.4.4). Catalysed by adenylosuccinate synthase: ADSS1 (129495893), ADSS2 (129508853).
(2) N6-(1,2-Dicarboxyethyl)-AMP => AMP. N6-(1,2-Dicarboxyethyl)-AMP <=> Fumarate + AMP (R01083, EC 4.3.2.2). Catalysed by adenylosuccinate lyase: ADSL (129511584).
(3) AMP <=> ADP. ATP + AMP <=> 2 ADP (R00127, EC 2.7.4.3). Catalysed by adenylate kinase: AK7 (129496163), AK4 (129497278), AK1 (129508490), AK8 (129513404), AK2 (129513854), AK5 (129520058), 129522237; adenylate kinase: AK6 (129514139); adenylate/nucleoside-diphosphate kinase: AK9. Alternatively: Nucleoside triphosphate + AMP <=> NDP + ADP (R00333, EC 2.7.4.10). Catalysed by nucleoside-triphosphate--adenylate kinase: 129494512, AK3 (129500286).
(4) ADP <=> ATP. ATP + NDP <=> ADP + Nucleoside triphosphate (R00331, EC 2.7.4.6). Catalysed by nucleoside-diphosphate kinase: 129493566, 129496230, NME7, 129509974, NME1, 129518111, NME4, 129522055; adenylate/nucleoside-diphosphate kinase: AK9.

Guanine ribonucleotide biosynthesis, IMP => GDP,GTP (module M00050, complete in this genome)
(1) IMP => Xanthosine 5'-phosphate. IMP + NAD+ + H2O <=> Xanthosine 5'-phosphate + NADH + H+ (R01130, EC 1.1.1.205). Catalysed by IMP dehydrogenase: IMPDH1 (129498283), IMPDH2 (129521481).
(2) Xanthosine 5'-phosphate => GMP. ATP + Xanthosine 5'-phosphate + Ammonia <=> AMP + Diphosphate + GMP (R01230, EC 6.3.5.2). Catalysed by GMP synthase (glutamine-hydrolysing): GMPS (129507122). Alternatively: ATP + Xanthosine 5'-phosphate + L-Glutamine + H2O <=> AMP + Diphosphate + GMP + L-Glutamate (R01231, EC 6.3.5.2). Catalysed by GMP synthase (glutamine-hydrolysing): GMPS.
(3) GMP <=> GDP. ATP + GMP <=> ADP + GDP (R00332, EC 2.7.4.8). Catalysed by guanylate kinase: GUK1 (129515038).
(4) GDP <=> GTP. ATP + GDP <=> ADP + GTP (R00330, EC 2.7.4.6). Catalysed by nucleoside-diphosphate kinase: 129493566, 129496230, NME7, 129509974, NME1, 129518111, NME4, 129522055; adenylate/nucleoside-diphosphate kinase: AK9.

Pyrimidine ribonucleotide biosynthesis, UMP => UDP/UTP,CDP/CTP (module M00052, complete in this genome)
(1) UMP <=> UDP. ATP + UMP <=> ADP + UDP (R00158, EC 2.7.4.14). Catalysed by UMP-CMP kinase: CMPK1 (129520890); UMP-CMP kinase 2, mitochondrial: CMPK2 (129510739).
(2) UDP <=> UTP. ATP + UDP <=> ADP + UTP (R00156, EC 2.7.4.6). Catalysed by nucleoside-diphosphate kinase: 129493566, 129496230, NME7, 129509974, NME1, 129518111, NME4, 129522055; adenylate/nucleoside-diphosphate kinase: AK9.
(3) UTP => CTP. ATP + UTP + Ammonia <=> ADP + Orthophosphate + CTP (R00571, EC 6.3.4.2). Catalysed by CTP synthase: CTPS2 (129518733), CTPS1 (129520649). Alternatively: ATP + UTP + L-Glutamine + H2O <=> ADP + Orthophosphate + CTP + L-Glutamate (R00573, EC 6.3.4.2). Catalysed by CTP synthase: CTPS2, CTPS1.
(4) CTP <=> CDP. ATP + CDP <=> ADP + CTP (R00570, EC 2.7.4.6). Catalysed by nucleoside-diphosphate kinase: 129493566, 129496230, NME7, 129509974, NME1, 129518111, NME4, 129522055; adenylate/nucleoside-diphosphate kinase: AK9.

Guanine ribonucleotide degradation, GMP => Urate (module M00959, complete in this genome)
(1) GMP => Guanosine. GMP + H2O <=> Guanosine + Orthophosphate (R01227, EC 3.1.3.5). Catalysed by 5'-nucleotidase: NT5M, NT5C, NT5C1B, NT5C1A, NT5C2; 5'-nucleotidase: NT5E.
(2) Guanosine <=> Guanine. Guanosine + Orthophosphate <=> Guanine + alpha-D-Ribose 1-phosphate (R02147, EC 2.4.2.1). Catalysed by purine-nucleoside phosphorylase: PNP; purine-nucleoside/S-methyl-5'-thioadenosine phosphorylase / adenosine deaminase: LACC1.
(3) Guanine => Xanthine. Guanine + H2O <=> Xanthine + Ammonia (R01676, EC 3.5.4.3). Catalysed by guanine deaminase: GDA (129500555).
(4) Xanthine => Urate. Reaction R02103 (XDH), as in step 7 of module M00958. Alternatively: Reaction R02107 (XDH), as in step 7 of module M00958.

Further reactions
ADP => AMP. ADP + H2O <=> AMP + Orthophosphate (R00122, EC 3.6.1.5). Catalysed by apyrase: ENTPD1 (129493930), ENTPD3 (129507029), ENTPD8 (129513135).
Adenine <=> AMP. AMP + Diphosphate <=> Adenine + 5-Phospho-alpha-D-ribose 1-diphosphate (R00190, EC 2.4.2.7). Catalysed by adenine phosphoribosyltransferase: APRT (129497041).
Hypoxanthine => IMP. IMP + Diphosphate <=> Hypoxanthine + 5-Phospho-alpha-D-ribose 1-diphosphate (R01132, EC 2.4.2.8). Catalysed by hypoxanthine phosphoribosyltransferase: 129503565, HPRT1 (129518266).
GDP => GMP. GDP + H2O <=> GMP + Orthophosphate (R00328, EC 3.6.1.5, 3.6.1.6). Catalysed by apyrase: ENTPD1, ENTPD3, ENTPD8; ectonucleoside triphosphate diphosphohydrolase 5/6: ENTPD5 (129495906), ENTPD6 (129507179); ectonucleoside triphosphate diphosphohydrolase 4: ENTPD4 (129493591).
GMP => IMP. IMP + Ammonia + NADP+ <=> GMP + NADPH + H+ (R01134, EC 1.7.1.7). Catalysed by GMP reductase: GMPR2 (129499539), GMPR (129507464).
Deoxyguanosine => dGMP. ATP + Deoxyguanosine <=> ADP + dGMP (R01967, EC 2.7.1.113). Catalysed by deoxycitidine/deoxyadenosine/deoxyguanosine kinase: DCK (129503267); deoxyguanosine kinase: DGUOK (129501307).
dGMP => Deoxyguanosine. dGMP + H2O <=> Deoxyguanosine + Orthophosphate (R01968, EC 3.1.3.5, 3.1.3.89). Catalysed by 5'-nucleotidase: NT5M, NT5C, NT5C1B, NT5C1A, NT5C2; 5'-deoxynucleotidase: HDDC2 (129500248); 5'-nucleotidase: NT5E.
Deoxyguanosine <=> Guanine. Deoxyguanosine + Orthophosphate <=> Guanine + 2-Deoxy-D-ribose 1-phosphate (R01969, EC 2.4.2.1). Catalysed by purine-nucleoside phosphorylase: PNP.
Guanine => GMP. GMP + Diphosphate <=> Guanine + 5-Phospho-alpha-D-ribose 1-diphosphate (R01229, EC 2.4.2.8). Catalysed by hypoxanthine phosphoribosyltransferase: 129503565, HPRT1.
dGMP <=> dGDP. ATP + dGMP <=> ADP + dGDP (R02090, EC 2.7.4.8). Catalysed by guanylate kinase: GUK1.
CDP => CMP. CDP + H2O <=> CMP + Orthophosphate (R00514, EC 3.6.1.5). Catalysed by apyrase: ENTPD1, ENTPD3, ENTPD8.
UMP => Uridine. UMP + H2O <=> Uridine + Orthophosphate (R00963, EC 3.1.3.5). Catalysed by 5'-nucleotidase: NT5M, NT5C, NT5C1B, NT5C1A, NT5C2; 5'-nucleotidase: NT5E.
Uridine => UMP. ATP + Uridine <=> ADP + UMP (R00964, EC 2.7.1.48). Catalysed by uridine kinase: UCKL1 (129493664), UCK1 (129508916), UCK2 (129515188).
Uridine => UMP. GTP + Uridine <=> GDP + UMP (R00968, EC 2.7.1.48). Catalysed by uridine kinase: UCKL1, UCK1, UCK2.
CMP => Cytidine. CMP + H2O <=> Cytidine + Orthophosphate (R00511, EC 3.1.3.5, 3.1.3.91). Catalysed by 5'-nucleotidase: NT5M, NT5C, NT5C1B, NT5C1A, NT5C2; 5'-nucleotidase: NT5E; 7-methylguanosine nucleotidase: NT5C3A (129502833), NT5C3B (129516365).
Cytidine => CMP. ATP + Cytidine <=> ADP + CMP (R00513, EC 2.7.1.48). Catalysed by uridine kinase: UCKL1, UCK1, UCK2.
CMP <=> CDP. ATP + CMP <=> ADP + CDP (R00512, EC 2.7.4.14). Catalysed by UMP-CMP kinase: CMPK1; UMP-CMP kinase 2, mitochondrial: CMPK2.
Cytidine => CMP. GTP + Cytidine <=> GDP + CMP (R00517, EC 2.7.1.48). Catalysed by uridine kinase: UCKL1, UCK1, UCK2.
Cytidine => Uridine. Cytidine + H2O <=> Uridine + Ammonia (R01878, EC 3.5.4.5). Catalysed by cytidine deaminase: CDA (129513289).
dCTP => dCMP. dCTP + H2O <=> dCMP + Diphosphate (R01668, EC 3.6.1.12). Catalysed by dCTP diphosphatase: DCTPP1 (129519640).
dCMP => dUMP. dCMP + H2O <=> dUMP + Ammonia (R01663, EC 3.5.4.12). Catalysed by dCMP deaminase: DCTD (129503577).
dUMP => dUDP. ATP + dUMP <=> ADP + dUDP (R02098, EC 2.7.4.9). Catalysed by dTMP kinase: DTYMK.
dUMP => Deoxyuridine. dUMP + H2O <=> Deoxyuridine + Orthophosphate (R02102, EC 3.1.3.5, 3.1.3.89). Catalysed by 5'-nucleotidase: NT5M, NT5C, NT5C1B, NT5C1A, NT5C2; 5'-deoxynucleotidase: HDDC2; 5'-nucleotidase: NT5E.
Deoxyuridine => dUMP. ATP + Deoxyuridine <=> ADP + dUMP (R02099, EC 2.7.1.21). Catalysed by thymidine kinase: TK2 (129497698), TK1 (129507092).
dCMP => Deoxycytidine. dCMP + H2O <=> Deoxycytidine + Orthophosphate (R01664, EC 3.1.3.5, 3.1.3.89). Catalysed by 5'-nucleotidase: NT5M, NT5C, NT5C1B, NT5C1A, NT5C2; 5'-deoxynucleotidase: HDDC2; 5'-nucleotidase: NT5E.
Deoxycytidine => dCMP. ATP + Deoxycytidine <=> ADP + dCMP (R01666, EC 2.7.1.74). Catalysed by deoxycitidine/deoxyadenosine/deoxyguanosine kinase: DCK.
dCMP <=> dCDP. ATP + dCMP <=> ADP + dCDP (R01665, EC 2.7.4.14). Catalysed by UMP-CMP kinase: CMPK1; UMP-CMP kinase 2, mitochondrial: CMPK2.
Deoxycytidine => Deoxyuridine. Deoxycytidine + H2O <=> Deoxyuridine + Ammonia (R02485, EC 3.5.4.5). Catalysed by cytidine deaminase: CDA.
dTMP => Thymidine. dTMP + H2O <=> Thymidine + Orthophosphate (R01569, EC 3.1.3.5, 3.1.3.89). Catalysed by 5'-nucleotidase: NT5M, NT5C, NT5C1B, NT5C1A, NT5C2; 5'-deoxynucleotidase: HDDC2; 5'-nucleotidase: NT5E.
Thymidine => dTMP. ATP + Thymidine <=> ADP + dTMP (R01567, EC 2.7.1.21). Catalysed by thymidine kinase: TK2, TK1.
dTDP => dTMP. dTDP + H2O <=> dTMP + Orthophosphate (R02092, EC 3.6.1.5). Catalysed by apyrase: ENTPD1, ENTPD3, ENTPD8.
dTTP => dTDP. dTTP + H2O <=> dTDP + Orthophosphate (R02095, EC 3.6.1.5). Catalysed by apyrase: ENTPD1, ENTPD3, ENTPD8.
dTTP => dTMP. dTTP + H2O <=> dTMP + Diphosphate (R11323, EC 3.6.1.9, 3.6.1.-). Catalysed by ectonucleotide pyrophosphatase/phosphodiesterase family member 1/3: ENPP1 (129509245), 129512935; putative bifunctional nucleoside triphosphate pyrophosphatase / methyltransferase: ASMTL (129518675).
Adenosine <=> AMP. ATP + Adenosine <=> ADP + AMP (R00185, EC 2.7.1.20). Catalysed by adenosine kinase: ADK (129509692).
Adenosine <=> Adenine. Adenosine + Orthophosphate <=> Adenine + alpha-D-Ribose 1-phosphate (R01561, EC 2.4.2.1). Catalysed by purine-nucleoside phosphorylase: PNP; purine-nucleoside/S-methyl-5'-thioadenosine phosphorylase / adenosine deaminase: LACC1.
Xanthine => Xanthosine 5'-phosphate. Xanthosine 5'-phosphate + Diphosphate <=> Xanthine + 5-Phospho-alpha-D-ribose 1-diphosphate (R02142, EC 2.4.2.8). Catalysed by hypoxanthine phosphoribosyltransferase: 129503565, HPRT1.
Xanthosine 5'-phosphate => Xanthosine. Xanthosine 5'-phosphate + H2O <=> Xanthosine + Orthophosphate (R02719, EC 3.1.3.5). Catalysed by 5'-nucleotidase: NT5M, NT5C, NT5C1B, NT5C1A, NT5C2; 5'-nucleotidase: NT5E.
Xanthosine <=> Xanthine. Xanthosine + Orthophosphate <=> Xanthine + alpha-D-Ribose 1-phosphate (R02297, EC 2.4.2.1). Catalysed by purine-nucleoside phosphorylase: PNP.
ATP => ADP. ATP + H2O <=> ADP + Orthophosphate (R00086, EC 3.6.1.15, 3.6.1.5, 3.6.1.-). Catalysed by adenosinetriphosphatase: ENTPD2 (129512154); apyrase: ENTPD1, ENTPD3, ENTPD8; nucleoside-triphosphatase: NTPCR (129499200).
ATP => AMP. ATP + H2O <=> AMP + Diphosphate (R00087, EC 3.6.1.9). Catalysed by ectonucleotide pyrophosphatase/phosphodiesterase family member 1/3: ENPP1, 129512935.
GTP => GDP. GTP + H2O <=> GDP + Orthophosphate (R00335, EC 3.6.1.5). Catalysed by apyrase: ENTPD1, ENTPD3, ENTPD8.
GTP => GMP. GTP + H2O <=> GMP + Diphosphate (R00426, EC 3.6.1.9). Catalysed by ectonucleotide pyrophosphatase/phosphodiesterase family member 1/3: ENPP1, 129512935.
UTP => UDP. UTP + H2O <=> UDP + Orthophosphate (R00159, EC 3.6.1.5). Catalysed by apyrase: ENTPD1, ENTPD3, ENTPD8.
UTP => UMP. UTP + H2O <=> UMP + Diphosphate (R00662, EC 3.6.1.9, 3.6.1.-). Catalysed by ectonucleotide pyrophosphatase/phosphodiesterase family member 1/3: ENPP1, 129512935; putative bifunctional nucleoside triphosphate pyrophosphatase / methyltransferase: ASMTL.
CTP => CMP. CTP + H2O <=> CMP + Diphosphate (R00515, EC 3.6.1.9, 3.6.1.-). Catalysed by ectonucleotide pyrophosphatase/phosphodiesterase family member 1/3: ENPP1, 129512935; putative bifunctional nucleoside triphosphate pyrophosphatase / methyltransferase: ASMTL.
CTP => CDP. CTP + H2O <=> CDP + Orthophosphate (R00569, EC 3.6.1.5). Catalysed by apyrase: ENTPD1, ENTPD3, ENTPD8.
XTP => Xanthosine 5'-phosphate. XTP + H2O <=> Xanthosine 5'-phosphate + Diphosphate (R02720, EC 3.6.1.66). Catalysed by XTP/dITP diphosphohydrolase: ITPA (129497452).
dIDP <=> dITP. ATP + dIDP <=> ADP + dITP (R03530, EC 2.7.4.6). Catalysed by nucleoside-diphosphate kinase: 129493566, 129496230, NME7, 129509974, NME1, 129518111, NME4, 129522055; adenylate/nucleoside-diphosphate kinase: AK9.
dITP => 2'-Deoxyinosine 5'-phosphate. dITP + H2O <=> 2'-Deoxyinosine 5'-phosphate + Diphosphate (R03531, EC 3.6.1.66). Catalysed by XTP/dITP diphosphohydrolase: ITPA.
2'-Deoxyinosine 5'-phosphate => Deoxyinosine. 2'-Deoxyinosine 5'-phosphate + H2O <=> Deoxyinosine + Orthophosphate (R12958, EC 3.1.3.5, 3.1.3.89). Catalysed by 5'-nucleotidase: NT5M, NT5C, NT5C1B, NT5C1A, NT5C2; 5'-deoxynucleotidase: HDDC2; 5'-nucleotidase: NT5E.
Deoxyinosine <=> Hypoxanthine. Deoxyinosine + Orthophosphate <=> Hypoxanthine + 2-Deoxy-D-ribose 1-phosphate (R02748, EC 2.4.2.1). Catalysed by purine-nucleoside phosphorylase: PNP.
dIDP => 2'-Deoxyinosine 5'-phosphate. dIDP + H2O <=> 2'-Deoxyinosine 5'-phosphate + Orthophosphate (R10235, EC 3.6.1.64). Catalysed by U8 snoRNA-decapping enzyme: NUDT16 (129507062).
ITP => IDP. ITP + H2O <=> IDP + Orthophosphate (R00719, EC 3.6.1.5). Catalysed by apyrase: ENTPD1, ENTPD3, ENTPD8.
IDP <=> ITP. ATP + IDP <=> ADP + ITP (R00722, EC 2.7.4.6). Catalysed by nucleoside-diphosphate kinase: 129493566, 129496230, NME7, 129509974, NME1, 129518111, NME4, 129522055; adenylate/nucleoside-diphosphate kinase: AK9.
IDP => IMP. IDP + H2O <=> IMP + Orthophosphate (R00961, EC 3.6.1.5, 3.6.1.6, 3.6.1.64). Catalysed by apyrase: ENTPD1, ENTPD3, ENTPD8; ectonucleoside triphosphate diphosphohydrolase 5/6: ENTPD5, ENTPD6; ectonucleoside triphosphate diphosphohydrolase 4: ENTPD4; U8 snoRNA-decapping enzyme: NUDT16.
dAMP <=> dADP. ATP + dAMP <=> ADP + dADP (R01547, EC 2.7.4.3). Catalysed by adenylate kinase: AK7, AK4, AK1, AK8, AK2, AK5, 129522237; adenylate kinase: AK6; adenylate/nucleoside-diphosphate kinase: AK9.
dAMP => Deoxyadenosine. dAMP + H2O <=> Deoxyadenosine + Orthophosphate (R02088, EC 3.1.3.5, 3.1.3.89). Catalysed by 5'-nucleotidase: NT5M, NT5C, NT5C1B, NT5C1A, NT5C2; 5'-deoxynucleotidase: HDDC2; 5'-nucleotidase: NT5E.
Deoxyadenosine => dAMP. ATP + Deoxyadenosine <=> ADP + dAMP (R02089, EC 2.7.1.76). Catalysed by deoxycitidine/deoxyadenosine/deoxyguanosine kinase: DCK.
Deoxyadenosine => Deoxyinosine. Deoxyadenosine + H2O <=> Deoxyinosine + Ammonia (R02556, EC 3.5.4.4). Catalysed by adenosine deaminase: ADA; adenosine deaminase CECR1: ADA2.
Deoxyadenosine <=> Adenine. Deoxyadenosine + Orthophosphate <=> Adenine + 2-Deoxy-D-ribose 1-phosphate (R02557, EC 2.4.2.1). Catalysed by purine-nucleoside phosphorylase: PNP.

Modules complete in this genome
Adenine ribonucleotide biosynthesis, IMP => ADP,ATP (M00049)
Guanine ribonucleotide biosynthesis, IMP => GDP,GTP (M00050)
Pyrimidine ribonucleotide biosynthesis, UMP => UDP/UTP,CDP/CTP (M00052)
Deoxyribonucleotide biosynthesis, ADP/GDP/CDP/UDP => dATP/dGTP/dCTP/dUTP (M00053)
Pyrimidine deoxyribonucleotide biosynthesis, UDP => dTTP (M00938)
Guanine ribonucleotide degradation, GMP => Urate (M00959)
Adenine ribonucleotide degradation, AMP => Urate (M00958)
